BETA-ALANINE METABOLISM in an organism or community that the file does not name
Subsystem of reduced_model_ZeLa_P2_Bio146 (LewisLabUCSD/iCHO3K), a genome-scale metabolic model of an organism or community that the file does not name. It holds 9 reactions and 23 genes.

1. Aminobutyraldehyde dehydrogenase (mitochondrial) (ABUTDm), EC 1.2.1.-, 1.2.1.19, 1.2.1.3
   h2o + NAD+ + 4-aminobutanal => 2 H+ + NADH + 4-aminobutanoate  (mitochondrion)
   Genes: Aldh2

2. Propenoyl-CoA hydrolase (m) (PRPNCOAHYDm), EC 4.2.1.116, 4.2.1.17
   h2o + acryloyl-coa(4-) => 3-hydroxypropionyl-coa  (mitochondrion)
   Genes: Echs1 or (Hadha and Hadhb) or Auh or Ehhadh

3. 3-hydroxyisobutyryl-Coenzyme A hydrolase (mitochondrial) (r0596), EC 3.1.2.4
   h2o + 3-hydroxypropionyl-coa => CoA + H+ + 3-hydroxypropanoate  (mitochondrion)
   Genes: Hibch

4. Spermidine:(acceptor) oxidoreductase (SPMDOX)
   h2o + o2 + spermidine => hydrogen peroxide + 4-aminobutanal + 1 3 diaminopropane c3h12n2  (cytosol)
   Genes: Smox

5. 1,3-Diaminopropane:oxygen oxidoreductase (deaminating) (13DAMPPOX)
   h2o + o2 + 1 3 diaminopropane c3h12n2 => ammonium + hydrogen peroxide + beta-aminopropion aldehyde  (cytosol)
   Genes: Aoc3 or LOC100771382 or Aoc2 or LOC100763954

6. beta-Aminopropion aldehyde:NAD+ oxidoreductase (BAMPPALDOX)
   h2o + NAD+ + beta-aminopropion aldehyde => 2 H+ + NADH + beta-alanine  (cytosol)
   Genes: LOC100757658 or Aldh7a1 or Aldh9a1 or Aldh1b1 or Aldh1a2 or LOC100761706

7. carnosine synthase (CARNS1)
   atp c10h12n5o13p3 + beta-alanine + l-histidine => H+ + phosphate + adp c10h12n5o10p2 + l-carnosine  (cytosol)
   Genes: Carns1

8. Nalpha-(beta-alanyl)-L-histidine hydrolase IR (NBAHH_ir)
   h2o + l-carnosine => beta-alanine + l-histidine  (cytosol)
   Genes: Cndp1 or Cndp2

9. Aminobutyraldehyde dehydrogenase (ABUTD), EC 1.2.1.-, 1.2.1.19, 1.2.1.3
   h2o + NAD+ + 4-aminobutanal => 2 H+ + NADH + 4-aminobutanoate  (cytosol)
   Genes: Aldh9a1 or LOC100761706 or LOC100768367 or LOC100768654

Genes: Aoc3, LOC100771382, Aoc2, LOC100763954, Aldh9a1, LOC100761706, LOC100768367, LOC100768654, Aldh2, LOC100757658, Aldh7a1, Aldh1b1, Aldh1a2, Carns1, Cndp1, Cndp2, Echs1, Hadha, Hadhb, Auh, Ehhadh, Smox, Hibch